A KEGG organism pathway
Organism: Papaver somniferum (opium poppy) (Eukaryotes > Plants > Eudicots > Poppy family)
Derived from the reference map by orthology, which does not show that the pathway is active here.

## Reaction sequence 1
1) Sulfate => Adenylyl sulfate. ATP + Sulfate <=> Diphosphate + Adenylyl sulfate (R00529, EC 2.7.7.4). Catalysed by 3'-phosphoadenosine 5'-phosphosulfate synthase: 113288840, 113290015, 113342454, 113347179.
2) Adenylyl sulfate => Sulfite. AMP + Sulfite + Glutathione disulfide <=> Adenylyl sulfate + 2 Glutathione (R05717, EC 1.8.4.9). Catalysed by adenylyl-sulfate reductase (glutathione): 113287967, 113305261, 113315016, 113348553.
3) Sulfite => Hydrogen sulfide. Hydrogen sulfide + 6 Oxidized ferredoxin + 3 H2O <=> Sulfite + 6 Reduced ferredoxin + 6 H+ (R00859, EC 1.8.7.1). Catalysed by sulfite reductase (ferredoxin): 113310312, 113320997.

## Further reactions
- Adenylyl sulfate => 3'-Phosphoadenylyl sulfate. ATP + Adenylyl sulfate <=> ADP + 3'-Phosphoadenylyl sulfate (R00509, EC 2.7.1.25). Catalysed by adenylylsulfate kinase: 113283496, 113313540, 113323361, 113356681; 3'-phosphoadenosine 5'-phosphosulfate synthase: 113288840, 113290015, 113342454, 113347179.
- Hydrogen sulfide => L-Cysteine. O-Acetyl-L-serine + Hydrogen sulfide <=> L-Cysteine + Acetate (R00897, EC 2.5.1.47). Catalysed by cysteine synthase: 113284643, 113284644, 113317063, 113317979, 113317991, 113318009, 113318027, 113318056, 113333015, 113347126; L-3-cyanoalanine synthase/ cysteine synthase: 113274742.

This pathway is Sulfur cycle - Papaver somniferum (opium poppy).
KEGG pathway psom01320
Class: Pathway map

Sulfur is one of the six most common chemical elements CHNOPS that constitute living organisms. This map shows a biogeochemical cycle of sulfur compounds and how different microorganisms are responsible for chemical transformations under different environments including atmospheric, hydrospheric and lithospheric environments. Details of chemical reactions and responsible enzymes are shown in map00920 for Sulfur metabolism. Here chemical transformations are represented by KEGG modules, including sulfur reduction from elemental sulfur to hydrogen sulfide by sulfur-reducing bacteria and archaea, sulfide oxidation from hydrogen sulfide to elemental sulfur by sulfur-oxidizing phototrophs, sulfur oxidataion from thiosulfate to sulfate by sulfur-oxidizing chemotrophs, dissimilatory sulfate reduction by sulfate-reducing bacteria and archaea, and assimilatory sulfate reduction by both prokaryotes and eukaryotes excluding animals.

## Modules complete in this genome
- Cysteine biosynthesis, serine => cysteine (M00021)
- Assimilatory sulfate reduction, plants, sulfate => H2S (M00987)
